Pyrimidine metabolism in Homo sapiens (part 2 of 2)
Subsystem of ecModel (SysBioChalmers/EnzymeConstrained_humanModels), a genome-scale metabolic model of Homo sapiens. It holds 311 reactions and 60 genes.

reaction | equation | compartment | EC | gene rule | PMID
HMR_4006_REVNo2: (reversible) (No2) | 1.0522e-06 prot_O00746 [extracellular] + pmet_HMR_4006_REV [cytosol] → ADP [cytosol] + UTP [cytosol] | several | - | NME4 | -
HMR_4006_REVNo3: (reversible) (No3) | 1.0522e-06 prot_Q9Y5B8 [extracellular] + pmet_HMR_4006_REV [cytosol] → ADP [cytosol] + UTP [cytosol] | several | - | NME7 | -
HMR_4006_REVNo4: (reversible) (No4) | 1.0522e-06 prot_O75414 [extracellular] + pmet_HMR_4006_REV [cytosol] → ADP [cytosol] + UTP [cytosol] | several | - | NME6 | -
HMR_4006_REVNo5: (reversible) (No5) | 1.0522e-06 prot_P15531 [extracellular] + pmet_HMR_4006_REV [cytosol] → ADP [cytosol] + UTP [cytosol] | several | - | NME1 | -
HMR_4006_REVNo6: (reversible) (No6) | 1.0522e-06 prot_P22392 [extracellular] + pmet_HMR_4006_REV [cytosol] → ADP [cytosol] + UTP [cytosol] | several | - | NME2 | -
HMR_8072 | 2-deoxy-D-ribose-1-phosphate + H2O → deoxyribose + Pi | cytosol | - | - | -
arm_HMR_4030: (arm) | ADP + CTP → pmet_HMR_4030 | mitochondria | - | NME1-NME2 or NME3 or NME4 or NME7 or NME6 or NME1 or NME2 | -
HMR_4030No1: (No1) | 1.213e-06 prot_Q13232 [extracellular] + pmet_HMR_4030 [mitochondria] → ATP [mitochondria] + CDP [mitochondria] | several | - | NME3 | -
arm_HMR_4030_REV: (reversible) (arm) | ATP + CDP → pmet_HMR_4030_REV | mitochondria | - | NME1-NME2 or NME3 or NME4 or NME7 or NME6 or NME1 or NME2 | -
HMR_4030_REVNo1: (reversible) (No1) | 1.0522e-06 prot_Q13232 [extracellular] + pmet_HMR_4030_REV [mitochondria] → ADP [mitochondria] + CTP [mitochondria] | several | - | NME3 | -
HMR_4030_REVNo2: (reversible) (No2) | 1.0522e-06 prot_O00746 [extracellular] + pmet_HMR_4030_REV [mitochondria] → ADP [mitochondria] + CTP [mitochondria] | several | - | NME4 | -
HMR_4030_REVNo3: (reversible) (No3) | 1.0522e-06 prot_Q9Y5B8 [extracellular] + pmet_HMR_4030_REV [mitochondria] → ADP [mitochondria] + CTP [mitochondria] | several | - | NME7 | -
HMR_4030_REVNo4: (reversible) (No4) | 1.0522e-06 prot_O75414 [extracellular] + pmet_HMR_4030_REV [mitochondria] → ADP [mitochondria] + CTP [mitochondria] | several | - | NME6 | -
HMR_4030_REVNo5: (reversible) (No5) | 1.0522e-06 prot_P15531 [extracellular] + pmet_HMR_4030_REV [mitochondria] → ADP [mitochondria] + CTP [mitochondria] | several | - | NME1 | -
HMR_4030_REVNo6: (reversible) (No6) | 1.0522e-06 prot_P22392 [extracellular] + pmet_HMR_4030_REV [mitochondria] → ADP [mitochondria] + CTP [mitochondria] | several | - | NME2 | -
HMR_4030No2: (No2) | 1.213e-06 prot_O00746 [extracellular] + pmet_HMR_4030 [mitochondria] → ATP [mitochondria] + CDP [mitochondria] | several | - | NME4 | -
HMR_4030No3: (No3) | 1.213e-06 prot_Q9Y5B8 [extracellular] + pmet_HMR_4030 [mitochondria] → ATP [mitochondria] + CDP [mitochondria] | several | - | NME7 | -
HMR_4030No4: (No4) | 1.213e-06 prot_O75414 [extracellular] + pmet_HMR_4030 [mitochondria] → ATP [mitochondria] + CDP [mitochondria] | several | - | NME6 | -
HMR_4030No5: (No5) | 1.213e-06 prot_P15531 [extracellular] + pmet_HMR_4030 [mitochondria] → ATP [mitochondria] + CDP [mitochondria] | several | - | NME1 | -
HMR_4030No6: (No6) | 1.213e-06 prot_P22392 [extracellular] + pmet_HMR_4030 [mitochondria] → ATP [mitochondria] + CDP [mitochondria] | several | - | NME2 | -
arm_HMR_4670: (arm) | ADP + dCTP → pmet_HMR_4670 | cytosol | - | NME1-NME2 or NME3 or NME4 or NME7 or NME6 or NME1 or NME2 | -
HMR_4670No1: (No1) | 1.9841e-07 prot_Q13232 [extracellular] + pmet_HMR_4670 [cytosol] → ATP [cytosol] + dCDP [cytosol] | several | - | NME3 | -
HMR_4512No1: (No1) | ADP [cytosol] + dCDP [cytosol] + 1.4775e-06 prot_P30085 [extracellular] → ATP [cytosol] + dCMP [cytosol] | several | - | CMPK1 | -
arm_HMR_4510: (arm) | dCMP + H2O → pmet_HMR_4510 | cytosol | - | NT5C2 or NT5C3A or NT5C or NT5E or NT5C3B or RBAK or NT5M | -
HMR_4510No1: (No1) | 9.6117e-07 prot_P49902 [extracellular] + pmet_HMR_4510 [cytosol] → deoxycytidine [cytosol] + Pi [cytosol] | several | - | NT5C2 | -
HMR_4513No1: (No1) | ATP [cytosol] + deoxycytidine [cytosol] + 0.00069444 prot_P27707 [extracellular] → ADP [cytosol] + dCMP [cytosol] + H+ [cytosol] | several | - | DCK | -
HMR_4512_REVNo1: (reversible) (No1) | ATP [cytosol] + dCMP [cytosol] + 3.8052e-06 prot_P30085 [extracellular] → ADP [cytosol] + dCDP [cytosol] | several | - | CMPK1 | -
arm_HMR_4670_REV: (reversible) (arm) | ATP + dCDP → pmet_HMR_4670_REV | cytosol | - | NME1-NME2 or NME3 or NME4 or NME7 or NME6 or NME1 or NME2 | -
HMR_4670_REVNo1: (reversible) (No1) | 1.0522e-06 prot_Q13232 [extracellular] + pmet_HMR_4670_REV [cytosol] → ADP [cytosol] + dCTP [cytosol] | several | - | NME3 | -
HMR_4670_REVNo2: (reversible) (No2) | 1.0522e-06 prot_O00746 [extracellular] + pmet_HMR_4670_REV [cytosol] → ADP [cytosol] + dCTP [cytosol] | several | - | NME4 | -
HMR_4670_REVNo3: (reversible) (No3) | 1.0522e-06 prot_Q9Y5B8 [extracellular] + pmet_HMR_4670_REV [cytosol] → ADP [cytosol] + dCTP [cytosol] | several | - | NME7 | -
HMR_4670_REVNo4: (reversible) (No4) | 1.0522e-06 prot_O75414 [extracellular] + pmet_HMR_4670_REV [cytosol] → ADP [cytosol] + dCTP [cytosol] | several | - | NME6 | -
HMR_4670_REVNo5: (reversible) (No5) | 1.0522e-06 prot_P15531 [extracellular] + pmet_HMR_4670_REV [cytosol] → ADP [cytosol] + dCTP [cytosol] | several | - | NME1 | -
HMR_4670_REVNo6: (reversible) (No6) | 1.0522e-06 prot_P22392 [extracellular] + pmet_HMR_4670_REV [cytosol] → ADP [cytosol] + dCTP [cytosol] | several | - | NME2 | -
HMR_4514No1: (No1) | deoxycytidine [cytosol] + H2O [cytosol] + 3.7639e-07 prot_P32320 [extracellular] → deoxyuridine [cytosol] + NH3 [cytosol] | several | - | CDA | -
HMR_6623No1: (No1) | deoxyuridine [cytosol] + dGTP [cytosol] + 5.2411e-05 prot_P04183 [extracellular] → dGDP [cytosol] + dUMP [cytosol] + H+ [cytosol] | several | - | TK1 | -
arm_HMR_4642: (arm) | dUMP + H2O → pmet_HMR_4642 | cytosol | - | NT5C or NT5M | -
HMR_4642No1: (No1) | 2.8607e-07 prot_Q8TCD5 [extracellular] + pmet_HMR_4642 [cytosol] → deoxyuridine [cytosol] + Pi [cytosol] | several | - | NT5C | -
HMR_4642No2: (No2) | 2.8607e-07 prot_Q9NPB1 [extracellular] + pmet_HMR_4642 [cytosol] → deoxyuridine [cytosol] + Pi [cytosol] | several | - | NT5M | -
HMR_4644No1: (No1) | 5,10-methylene-THF [cytosol] + dUMP [cytosol] + 5.787e-06 prot_P04818 [extracellular] → dihydrofolate [cytosol] + dTMP [cytosol] | several | - | TYMS | -
HMR_4644_REVNo1: (reversible) (No1) | dihydrofolate [cytosol] + dTMP [cytosol] + 5.787e-06 prot_P04818 [extracellular] → 5,10-methylene-THF [cytosol] + dUMP [cytosol] | several | - | TYMS | -
arm_HMR_4056: (arm) | dTMP + H2O → pmet_HMR_4056 | cytosol | - | NT5C2 or NT5C3A or NT5C or NT5E or NT5C3B or RBAK or NT5M | -
HMR_4056No1: (No1) | 9.6117e-07 prot_P49902 [extracellular] + pmet_HMR_4056 [cytosol] → Pi [cytosol] + thymidine [cytosol] | several | - | NT5C2 | -
arm_HMR_4485_REV: (reversible) (arm) | Pi + thymidine → pmet_HMR_4485_REV | cytosol | - | TYMP or PNP | -
HMR_4485_REVNo1: (reversible) (No1) | 3.3875e-05 prot_P19971 [extracellular] + pmet_HMR_4485_REV [cytosol] → 2-deoxy-D-ribose-1-phosphate [cytosol] + thymine [cytosol] | several | - | TYMP | -
arm_HMR_4485: (arm) | 2-deoxy-D-ribose-1-phosphate + thymine → pmet_HMR_4485 | cytosol | - | TYMP or PNP | -
HMR_4485No1: (No1) | 3.3875e-05 prot_P19971 [extracellular] + pmet_HMR_4485 [cytosol] → Pi [cytosol] + thymidine [cytosol] | several | - | TYMP | -
HMR_4485No2: (No2) | 2.5253e-06 prot_P00491 [extracellular] + pmet_HMR_4485 [cytosol] → Pi [cytosol] + thymidine [cytosol] | several | - | PNP | -
HMR_4470No1: (No1) | H+ [cytosol] + NADH [cytosol] + thymine [cytosol] + 0.00024958 prot_Q12882 [extracellular] → dihydrothymine [cytosol] + NAD+ [cytosol] | several | - | DPYD | -
HMR_4472No1: (No1) | H+ [cytosol] + NADPH [cytosol] + thymine [cytosol] + 0.00024958 prot_Q12882 [extracellular] → dihydrothymine [cytosol] + NADP+ [cytosol] | several | - | DPYD | -
HMR_4485_REVNo2: (reversible) (No2) | 2.5253e-06 prot_P00491 [extracellular] + pmet_HMR_4485_REV [cytosol] → 2-deoxy-D-ribose-1-phosphate [cytosol] + thymine [cytosol] | several | - | PNP | -
HMR_4056No2: (No2) | 9.6117e-07 prot_Q9H0P0 [extracellular] + pmet_HMR_4056 [cytosol] → Pi [cytosol] + thymidine [cytosol] | several | - | NT5C3A | -
HMR_4056No3: (No3) | 4.5687e-05 prot_Q8TCD5 [extracellular] + pmet_HMR_4056 [cytosol] → Pi [cytosol] + thymidine [cytosol] | several | - | NT5C | -
HMR_4056No4: (No4) | 9.6117e-07 prot_P21589 [extracellular] + pmet_HMR_4056 [cytosol] → Pi [cytosol] + thymidine [cytosol] | several | - | NT5E | -
HMR_4056No5: (No5) | 9.6117e-07 prot_Q969T7 [extracellular] + pmet_HMR_4056 [cytosol] → Pi [cytosol] + thymidine [cytosol] | several | - | NT5C3B | -
HMR_4056No6: (No6) | 9.6117e-07 prot_Q9NYW8 [extracellular] + pmet_HMR_4056 [cytosol] → Pi [cytosol] + thymidine [cytosol] | several | - | RBAK | -
HMR_4056No7: (No7) | 4.5687e-05 prot_Q9NPB1 [extracellular] + pmet_HMR_4056 [cytosol] → Pi [cytosol] + thymidine [cytosol] | several | - | NT5M | -
HMR_4637_REVNo1: (reversible) (No1) | ATP [cytosol] + dTMP [cytosol] + 9.2593e-05 prot_P23919 [extracellular] → ADP [cytosol] + dTDP [cytosol] | several | - | DTYMK | -
HMR_4637No1: (No1) | ADP [cytosol] + dTDP [cytosol] + 5.787e-05 prot_P23919 [extracellular] → ATP [cytosol] + dTMP [cytosol] | several | - | DTYMK | -
HMR_6627No1: (No1) | dTDP [cytosol] + H+ [cytosol] + PEP [cytosol] + 2.3501e-07 prot_P14618 [extracellular] → dTTP [cytosol] + pyruvate [cytosol] | several | - | PKM | -
arm_HMR_6614: (arm) | dADP + dTTP → pmet_HMR_6614 | cytosol | - | NME1-NME2 or NME3 or NME4 or NME7 or NME6 or NME1 or NME2 | -
HMR_6614No1: (No1) | 1.9841e-07 prot_Q13232 [extracellular] + pmet_HMR_6614 [cytosol] → dATP [cytosol] + dTDP [cytosol] | several | - | NME3 | -
arm_HMR_6614_REV: (reversible) (arm) | dATP + dTDP → pmet_HMR_6614_REV | cytosol | - | NME1-NME2 or NME3 or NME4 or NME7 or NME6 or NME1 or NME2 | -
HMR_6614_REVNo1: (reversible) (No1) | 2.0886e-05 prot_Q13232 [extracellular] + pmet_HMR_6614_REV [cytosol] → dADP [cytosol] + dTTP [cytosol] | several | - | NME3 | -
arm_HMR_4635: (arm) | ADP + dTTP → pmet_HMR_4635 | cytosol | - | NME1-NME2 or NME3 or NME4 or NME7 or NME6 or NME1 or NME2 | -
HMR_4635No1: (No1) | 1.9841e-07 prot_Q13232 [extracellular] + pmet_HMR_4635 [cytosol] → ATP [cytosol] + dTDP [cytosol] | several | - | NME3 | -
arm_HMR_4635_REV: (reversible) (arm) | ATP + dTDP → pmet_HMR_4635_REV | cytosol | - | NME1-NME2 or NME3 or NME4 or NME7 or NME6 or NME1 or NME2 | -
HMR_4635_REVNo1: (reversible) (No1) | 2.0886e-05 prot_Q13232 [extracellular] + pmet_HMR_4635_REV [cytosol] → ADP [cytosol] + dTTP [cytosol] | several | - | NME3 | -
HMR_6627_REVNo1: (reversible) (No1) | dTTP [cytosol] + pyruvate [cytosol] + 2.3501e-07 prot_P14618 [extracellular] → dTDP [cytosol] + H+ [cytosol] + PEP [cytosol] | several | - | PKM | -
HMR_4210No1: (No1) | H+ [cytosol] + PEP [cytosol] + UDP [cytosol] + 2.3501e-07 prot_P14618 [extracellular] → pyruvate [cytosol] + UTP [cytosol] | several | - | PKM | -
HMR_4635_REVNo2: (reversible) (No2) | 2.0886e-05 prot_O00746 [extracellular] + pmet_HMR_4635_REV [cytosol] → ADP [cytosol] + dTTP [cytosol] | several | - | NME4 | -
HMR_4635_REVNo3: (reversible) (No3) | 2.0886e-05 prot_Q9Y5B8 [extracellular] + pmet_HMR_4635_REV [cytosol] → ADP [cytosol] + dTTP [cytosol] | several | - | NME7 | -
HMR_4635_REVNo4: (reversible) (No4) | 2.0886e-05 prot_O75414 [extracellular] + pmet_HMR_4635_REV [cytosol] → ADP [cytosol] + dTTP [cytosol] | several | - | NME6 | -
HMR_4635_REVNo5: (reversible) (No5) | 2.0886e-05 prot_P15531 [extracellular] + pmet_HMR_4635_REV [cytosol] → ADP [cytosol] + dTTP [cytosol] | several | - | NME1 | -
HMR_4635_REVNo6: (reversible) (No6) | 2.0886e-05 prot_P22392 [extracellular] + pmet_HMR_4635_REV [cytosol] → ADP [cytosol] + dTTP [cytosol] | several | - | NME2 | -
HMR_4635No2: (No2) | 1.9841e-07 prot_O00746 [extracellular] + pmet_HMR_4635 [cytosol] → ATP [cytosol] + dTDP [cytosol] | several | - | NME4 | -
HMR_4635No3: (No3) | 1.9841e-07 prot_Q9Y5B8 [extracellular] + pmet_HMR_4635 [cytosol] → ATP [cytosol] + dTDP [cytosol] | several | - | NME7 | -
HMR_4635No4: (No4) | 1.9841e-07 prot_O75414 [extracellular] + pmet_HMR_4635 [cytosol] → ATP [cytosol] + dTDP [cytosol] | several | - | NME6 | -
HMR_4635No5: (No5) | 1.9841e-07 prot_P15531 [extracellular] + pmet_HMR_4635 [cytosol] → ATP [cytosol] + dTDP [cytosol] | several | - | NME1 | -
HMR_4635No6: (No6) | 1.9841e-07 prot_P22392 [extracellular] + pmet_HMR_4635 [cytosol] → ATP [cytosol] + dTDP [cytosol] | several | - | NME2 | -
HMR_6614_REVNo2: (reversible) (No2) | 2.0886e-05 prot_O00746 [extracellular] + pmet_HMR_6614_REV [cytosol] → dADP [cytosol] + dTTP [cytosol] | several | - | NME4 | -
HMR_6614_REVNo3: (reversible) (No3) | 2.0886e-05 prot_Q9Y5B8 [extracellular] + pmet_HMR_6614_REV [cytosol] → dADP [cytosol] + dTTP [cytosol] | several | - | NME7 | -
HMR_6614_REVNo4: (reversible) (No4) | 2.0886e-05 prot_O75414 [extracellular] + pmet_HMR_6614_REV [cytosol] → dADP [cytosol] + dTTP [cytosol] | several | - | NME6 | -
HMR_6614_REVNo5: (reversible) (No5) | 2.0886e-05 prot_P15531 [extracellular] + pmet_HMR_6614_REV [cytosol] → dADP [cytosol] + dTTP [cytosol] | several | - | NME1 | -
HMR_6614_REVNo6: (reversible) (No6) | 2.0886e-05 prot_P22392 [extracellular] + pmet_HMR_6614_REV [cytosol] → dADP [cytosol] + dTTP [cytosol] | several | - | NME2 | -
HMR_6614No2: (No2) | 1.9841e-07 prot_O00746 [extracellular] + pmet_HMR_6614 [cytosol] → dATP [cytosol] + dTDP [cytosol] | several | - | NME4 | -
HMR_6614No3: (No3) | 1.9841e-07 prot_Q9Y5B8 [extracellular] + pmet_HMR_6614 [cytosol] → dATP [cytosol] + dTDP [cytosol] | several | - | NME7 | -
HMR_6614No4: (No4) | 1.9841e-07 prot_O75414 [extracellular] + pmet_HMR_6614 [cytosol] → dATP [cytosol] + dTDP [cytosol] | several | - | NME6 | -
HMR_6614No5: (No5) | 1.9841e-07 prot_P15531 [extracellular] + pmet_HMR_6614 [cytosol] → dATP [cytosol] + dTDP [cytosol] | several | - | NME1 | -
HMR_6614No6: (No6) | 1.9841e-07 prot_P22392 [extracellular] + pmet_HMR_6614 [cytosol] → dATP [cytosol] + dTDP [cytosol] | several | - | NME2 | -
HMR_4510No2: (No2) | 9.6117e-07 prot_Q9H0P0 [extracellular] + pmet_HMR_4510 [cytosol] → deoxycytidine [cytosol] + Pi [cytosol] | several | - | NT5C3A | -
HMR_4510No3: (No3) | 2.8607e-07 prot_Q8TCD5 [extracellular] + pmet_HMR_4510 [cytosol] → deoxycytidine [cytosol] + Pi [cytosol] | several | - | NT5C | -
HMR_4510No4: (No4) | 9.6117e-07 prot_P21589 [extracellular] + pmet_HMR_4510 [cytosol] → deoxycytidine [cytosol] + Pi [cytosol] | several | - | NT5E | -
HMR_4510No5: (No5) | 9.6117e-07 prot_Q969T7 [extracellular] + pmet_HMR_4510 [cytosol] → deoxycytidine [cytosol] + Pi [cytosol] | several | - | NT5C3B | -
HMR_4510No6: (No6) | 2.8607e-07 prot_Q9NYW8 [extracellular] + pmet_HMR_4510 [cytosol] → deoxycytidine [cytosol] + Pi [cytosol] | several | - | RBAK | -
HMR_4510No7: (No7) | 2.8607e-07 prot_Q9NPB1 [extracellular] + pmet_HMR_4510 [cytosol] → deoxycytidine [cytosol] + Pi [cytosol] | several | - | NT5M | -
HMR_4670No2: (No2) | 1.9841e-07 prot_O00746 [extracellular] + pmet_HMR_4670 [cytosol] → ATP [cytosol] + dCDP [cytosol] | several | - | NME4 | -
HMR_4670No3: (No3) | 1.9841e-07 prot_Q9Y5B8 [extracellular] + pmet_HMR_4670 [cytosol] → ATP [cytosol] + dCDP [cytosol] | several | - | NME7 | -
HMR_4670No4: (No4) | 1.9841e-07 prot_O75414 [extracellular] + pmet_HMR_4670 [cytosol] → ATP [cytosol] + dCDP [cytosol] | several | - | NME6 | -
HMR_4670No5: (No5) | 1.9841e-07 prot_P15531 [extracellular] + pmet_HMR_4670 [cytosol] → ATP [cytosol] + dCDP [cytosol] | several | - | NME1 | -
HMR_4670No6: (No6) | 1.9841e-07 prot_P22392 [extracellular] + pmet_HMR_4670 [cytosol] → ATP [cytosol] + dCDP [cytosol] | several | - | NME2 | -
arm_HMR_6615: (arm) | dADP + dTTP → pmet_HMR_6615 | mitochondria | - | NME1-NME2 or NME3 or NME4 or NME7 or NME6 or NME1 or NME2 | -
HMR_6615No1: (No1) | 1.9841e-07 prot_Q13232 [extracellular] + pmet_HMR_6615 [mitochondria] → dATP [mitochondria] + dTDP [mitochondria] | several | - | NME3 | -
arm_HMR_6615_REV: (reversible) (arm) | dATP + dTDP → pmet_HMR_6615_REV | mitochondria | - | NME1-NME2 or NME3 or NME4 or NME7 or NME6 or NME1 or NME2 | -
HMR_6615_REVNo1: (reversible) (No1) | 2.0886e-05 prot_Q13232 [extracellular] + pmet_HMR_6615_REV [mitochondria] → dADP [mitochondria] + dTTP [mitochondria] | several | - | NME3 | -
HMR_6612No1: (No1) | dADP [mitochondria] + dTDP [mitochondria] + 5.787e-05 prot_P23919 [extracellular] → dATP [mitochondria] + dTMP [mitochondria] | several | - | DTYMK | -
HMR_6612_REVNo1: (reversible) (No1) | dATP [mitochondria] + dTMP [mitochondria] + 9.2593e-05 prot_P23919 [extracellular] → dADP [mitochondria] + dTDP [mitochondria] | several | - | DTYMK | -
arm_HMR_4484: (arm) | dTMP + H2O → pmet_HMR_4484 | mitochondria | - | NT5C2 or NT5C3A or NT5C or NT5E or NT5C3B or RBAK or NT5M | -
HMR_4484No1: (No1) | 9.6117e-07 prot_P49902 [extracellular] + pmet_HMR_4484 [mitochondria] → Pi [mitochondria] + thymidine [mitochondria] | several | - | NT5C2 | -
HMR_4484No2: (No2) | 9.6117e-07 prot_Q9H0P0 [extracellular] + pmet_HMR_4484 [mitochondria] → Pi [mitochondria] + thymidine [mitochondria] | several | - | NT5C3A | -
HMR_4484No3: (No3) | 4.5687e-05 prot_Q8TCD5 [extracellular] + pmet_HMR_4484 [mitochondria] → Pi [mitochondria] + thymidine [mitochondria] | several | - | NT5C | -
HMR_4484No4: (No4) | 9.6117e-07 prot_P21589 [extracellular] + pmet_HMR_4484 [mitochondria] → Pi [mitochondria] + thymidine [mitochondria] | several | - | NT5E | -
HMR_4484No5: (No5) | 9.6117e-07 prot_Q969T7 [extracellular] + pmet_HMR_4484 [mitochondria] → Pi [mitochondria] + thymidine [mitochondria] | several | - | NT5C3B | -
HMR_4484No6: (No6) | 9.6117e-07 prot_Q9NYW8 [extracellular] + pmet_HMR_4484 [mitochondria] → Pi [mitochondria] + thymidine [mitochondria] | several | - | RBAK | -
HMR_4484No7: (No7) | 4.5687e-05 prot_Q9NPB1 [extracellular] + pmet_HMR_4484 [mitochondria] → Pi [mitochondria] + thymidine [mitochondria] | several | - | NT5M | -
DTMPKmNo1: DTMP Kinase in Mitochondria (No1) | ATP [mitochondria] + dTMP [mitochondria] + 9.2593e-05 prot_P23919 [extracellular] → ADP [mitochondria] + dTDP [mitochondria] | several | - | DTYMK | -
HMR_6615_REVNo2: (reversible) (No2) | 2.0886e-05 prot_O00746 [extracellular] + pmet_HMR_6615_REV [mitochondria] → dADP [mitochondria] + dTTP [mitochondria] | several | - | NME4 | -
HMR_6615_REVNo3: (reversible) (No3) | 2.0886e-05 prot_Q9Y5B8 [extracellular] + pmet_HMR_6615_REV [mitochondria] → dADP [mitochondria] + dTTP [mitochondria] | several | - | NME7 | -
HMR_6615_REVNo4: (reversible) (No4) | 2.0886e-05 prot_O75414 [extracellular] + pmet_HMR_6615_REV [mitochondria] → dADP [mitochondria] + dTTP [mitochondria] | several | - | NME6 | -
HMR_6615_REVNo5: (reversible) (No5) | 2.0886e-05 prot_P15531 [extracellular] + pmet_HMR_6615_REV [mitochondria] → dADP [mitochondria] + dTTP [mitochondria] | several | - | NME1 | -
HMR_6615_REVNo6: (reversible) (No6) | 2.0886e-05 prot_P22392 [extracellular] + pmet_HMR_6615_REV [mitochondria] → dADP [mitochondria] + dTTP [mitochondria] | several | - | NME2 | -
HMR_6615No2: (No2) | 1.9841e-07 prot_O00746 [extracellular] + pmet_HMR_6615 [mitochondria] → dATP [mitochondria] + dTDP [mitochondria] | several | - | NME4 | -
HMR_6615No3: (No3) | 1.9841e-07 prot_Q9Y5B8 [extracellular] + pmet_HMR_6615 [mitochondria] → dATP [mitochondria] + dTDP [mitochondria] | several | - | NME7 | -
HMR_6615No4: (No4) | 1.9841e-07 prot_O75414 [extracellular] + pmet_HMR_6615 [mitochondria] → dATP [mitochondria] + dTDP [mitochondria] | several | - | NME6 | -
HMR_6615No5: (No5) | 1.9841e-07 prot_P15531 [extracellular] + pmet_HMR_6615 [mitochondria] → dATP [mitochondria] + dTDP [mitochondria] | several | - | NME1 | -
HMR_6615No6: (No6) | 1.9841e-07 prot_P22392 [extracellular] + pmet_HMR_6615 [mitochondria] → dATP [mitochondria] + dTDP [mitochondria] | several | - | NME2 | -
arm_HMR_6616: (arm) | dADP + dTTP → pmet_HMR_6616 | nucleus | - | NME1-NME2 or NME3 or NME4 or NME7 or NME6 or NME1 or NME2 | -
HMR_6616No1: (No1) | 1.9841e-07 prot_Q13232 [extracellular] + pmet_HMR_6616 [nucleus] → dATP [nucleus] + dTDP [nucleus] | several | - | NME3 | -
arm_HMR_6616_REV: (reversible) (arm) | dATP + dTDP → pmet_HMR_6616_REV | nucleus | - | NME1-NME2 or NME3 or NME4 or NME7 or NME6 or NME1 or NME2 | -
HMR_6616_REVNo1: (reversible) (No1) | 2.0886e-05 prot_Q13232 [extracellular] + pmet_HMR_6616_REV [nucleus] → dADP [nucleus] + dTTP [nucleus] | several | - | NME3 | -
HMR_6616_REVNo2: (reversible) (No2) | 2.0886e-05 prot_O00746 [extracellular] + pmet_HMR_6616_REV [nucleus] → dADP [nucleus] + dTTP [nucleus] | several | - | NME4 | -
HMR_6616_REVNo3: (reversible) (No3) | 2.0886e-05 prot_Q9Y5B8 [extracellular] + pmet_HMR_6616_REV [nucleus] → dADP [nucleus] + dTTP [nucleus] | several | - | NME7 | -
HMR_6616_REVNo4: (reversible) (No4) | 2.0886e-05 prot_O75414 [extracellular] + pmet_HMR_6616_REV [nucleus] → dADP [nucleus] + dTTP [nucleus] | several | - | NME6 | -
HMR_6616_REVNo5: (reversible) (No5) | 2.0886e-05 prot_P15531 [extracellular] + pmet_HMR_6616_REV [nucleus] → dADP [nucleus] + dTTP [nucleus] | several | - | NME1 | -
HMR_6616_REVNo6: (reversible) (No6) | 2.0886e-05 prot_P22392 [extracellular] + pmet_HMR_6616_REV [nucleus] → dADP [nucleus] + dTTP [nucleus] | several | - | NME2 | -
HMR_6616No2: (No2) | 1.9841e-07 prot_O00746 [extracellular] + pmet_HMR_6616 [nucleus] → dATP [nucleus] + dTDP [nucleus] | several | - | NME4 | -
HMR_6616No3: (No3) | 1.9841e-07 prot_Q9Y5B8 [extracellular] + pmet_HMR_6616 [nucleus] → dATP [nucleus] + dTDP [nucleus] | several | - | NME7 | -
HMR_6616No4: (No4) | 1.9841e-07 prot_O75414 [extracellular] + pmet_HMR_6616 [nucleus] → dATP [nucleus] + dTDP [nucleus] | several | - | NME6 | -
HMR_6616No5: (No5) | 1.9841e-07 prot_P15531 [extracellular] + pmet_HMR_6616 [nucleus] → dATP [nucleus] + dTDP [nucleus] | several | - | NME1 | -
HMR_6616No6: (No6) | 1.9841e-07 prot_P22392 [extracellular] + pmet_HMR_6616 [nucleus] → dATP [nucleus] + dTDP [nucleus] | several | - | NME2 | -
r0410No1: 2-Deoxyguanosine 5-Triphosphate Pyrophosphohydrolase (No1) | H2O + dGTP + 4.2735e-07 prot_Q9BY32 → H+ + PPi + dGMP | extracellular | - | ITPA | -
r0410_REVNo1: 2-Deoxyguanosine 5-Triphosphate Pyrophosphohydrolase (reversible) (No1) | H+ + PPi + dGMP + 4.2735e-07 prot_Q9BY32 → H2O + dGTP | extracellular | - | ITPA | -
arm_r0494: DTDP Diphosphohydrolase (arm) | H2O + dTDP → pmet_r0494 | extracellular | - | ENTPD1 or ENTPD3 | -
r0494No1: DTDP Diphosphohydrolase (No1) | 2.0949e-07 prot_P49961 + pmet_r0494 → H+ + Pi + dTMP | extracellular | - | ENTPD1 | -
arm_r0494_REV: DTDP Diphosphohydrolase (reversible) (arm) | H+ + Pi + dTMP → pmet_r0494_REV | extracellular | - | ENTPD1 or ENTPD3 | -
r0494_REVNo1: DTDP Diphosphohydrolase (reversible) (No1) | 2.0949e-07 prot_P49961 + pmet_r0494_REV → H2O + dTDP | extracellular | - | ENTPD1 | -
arm_r0497_REV: DTTP Nucleotidohydrolase (reversible) (arm) | H+ + Pi + dTDP → pmet_r0497_REV | extracellular | - | ENTPD1 or ENTPD3 | -
r0497_REVNo1: DTTP Nucleotidohydrolase (reversible) (No1) | 2.0949e-07 prot_P49961 + pmet_r0497_REV → H2O + dTTP | extracellular | - | ENTPD1 | -
arm_r0497: DTTP Nucleotidohydrolase (arm) | H2O + dTTP → pmet_r0497 | extracellular | - | ENTPD1 or ENTPD3 | -
r0497No1: DTTP Nucleotidohydrolase (No1) | 9.7775e-08 prot_P49961 + pmet_r0497 → H+ + Pi + dTDP | extracellular | - | ENTPD1 | -
r0497No2: DTTP Nucleotidohydrolase (No2) | 9.7775e-08 prot_O75355 + pmet_r0497 → H+ + Pi + dTDP | extracellular | - | ENTPD3 | -
r0497_REVNo2: DTTP Nucleotidohydrolase (reversible) (No2) | 2.0949e-07 prot_O75355 + pmet_r0497_REV → H2O + dTTP | extracellular | - | ENTPD3 | -
r0494_REVNo2: DTDP Diphosphohydrolase (reversible) (No2) | 2.0949e-07 prot_O75355 + pmet_r0494_REV → H2O + dTDP | extracellular | - | ENTPD3 | -
r0494No2: DTDP Diphosphohydrolase (No2) | 2.0949e-07 prot_O75355 + pmet_r0494 → H+ + Pi + dTMP | extracellular | - | ENTPD3 | -